One subsystem of Path2Models BMID000000142246, a genome-scale metabolic model of Bibersteinia trehalosi USDA-ARS-USMARC-192: 2 reactions and 1 gene.
The model assigns no subsystems; reactions are grouped by the KEGG pathway of their KEGG reaction, so a group may be only a fragment of its pathway. Arrows are two-way because the pipeline did not curate directions.

reaction | equation | compartment | EC | gene rule | PMID
(S)-3-hydroxyacyl-CoA:NAD+ oxidoreductase | H(+) + NADH(2-) + 3-oxoadipyl-CoA(5-) ⇌ 3-hydroxyadipyl-CoA + NAD(+) | intracellular | 1.1.1.157, 1.1.1.35 | WQG_9520 | -
(3S)-3-hydroxyacyl-CoA hydro-lyase | H2O + 2,3-didehydroadipoyl-CoA ⇌ 3-hydroxyadipyl-CoA | intracellular | 4.2.1.17 | WQG_9520 | -

Subsystem: Caprolactam degradation